One subsystem of Path2Models BMID000000142778, a genome-scale metabolic model of Chlamydia psittaci 84/55: 9 reactions and 5 genes.
The model assigns no subsystems; reactions are grouped by the KEGG pathway of their KEGG reaction, so a group may be only a fragment of its pathway. Arrows are two-way because the pipeline did not curate directions.

- H(+) + ATP + flavin mononucleotide <=> diphosphate(3-) + FAD in the intracellular. ATP:FMN adenylyltransferase (EC 2.7.7.2), encoded by B595_0537.
- 3 H2O + GTP <=> 2 H(+) + diphosphate(3-) + formate + 2,5-diamino-4-hydroxy-6-(5-phosphonatoribosylamino)pyrimidine(3-) in the intracellular. GTP 7,8-8,9-dihydrolase (diphosphate-forming) (EC 3.5.4.25), encoded by B595_1026.
- H(+) + H2O + 2,5-diamino-4-hydroxy-6-(5-phosphonatoribosylamino)pyrimidine(3-) <=> NH4(+) + 5-amino-6-(5-phospho-D-ribosylamino)uracil in the intracellular. 2,5-Diamino-6-hydroxy-4-(5-phosphoribosylamino)-pyrimidine 2-aminohydrolase (EC 3.5.4.26), encoded by B595_1027.
- H(+) + 5-amino-6-(5-phospho-D-ribosylamino)uracil + NADPH <=> 5-amino-6-(5-phospho-D-ribitylamino)uracil + NADP(+) in the intracellular. 5-amino-6-(5-phosphoribitylamino)uracil:NADP+ 1'-oxidoreductase (EC 1.1.1.193), encoded by B595_1027.
- H(+) + 1-deoxy-L-glycero-tetrulose 4-phosphate + formate <=> D-ribulose 5-phosphate(2-) in the intracellular. D-ribulose 5-phosphate formate-lyase (L-3,4-dihydroxybutan-2-one 4-phosphate-forming) (EC 4.1.99.12), encoded by B595_1026.
- H(+) + flavin mononucleotide + ADP <=> riboflavin + ATP in the intracellular. ATP:riboflavin 5'-phosphotransferase (EC 2.7.1.26), encoded by B595_0537.
- H(+) + riboflavin + 5-amino-6-(D-ribitylamino)uracil <=> H(+) + 2 6,7-dimethyl-8-(1-D-ribityl)lumazine in the intracellular. 6,7-Dimethyl-8-(1-D-ribityl)lumazine:6,7-dimethyl-8-(1-D-ribityl)lumazine 2,3-butanediyltransferase (EC 2.5.1.9), encoded by B595_0247.
- H(+) + 6,7-dimethyl-8-(1-D-ribityl)lumazine + 2 H2O + phosphate <=> H(+) + 1-deoxy-L-glycero-tetrulose 4-phosphate + 5-amino-6-(D-ribitylamino)uracil in the intracellular. 5-amino-6-(D-ribitylamino)uracil butanedionetransferase (EC 2.5.1.78, 2.5.1.9), encoded by B595_1025.
- H(+) + CDP + flavin mononucleotide <=> riboflavin + CTP(3-) in the intracellular. CTP:riboflavin 5'-phosphotransferase (EC 2.7.1.161), encoded by B595_0537.

Genes: B595_1026, B595_0537, B595_1027, B595_1025, B595_0247

Subsystem: Riboflavin metabolism